Biosynthesis of secondary metabolites - Burkholderia lata (part 1 of 3)
KEGG pathway bur01110
Organism: Burkholderia lata (Prokaryotes > Bacteria > Betaproteobacteria > Burkholderia)
Genes are placed on KEGG's reference pathway by orthology. The organism may not use every step.
Class: Pathway map

Valine/isoleucine biosynthesis, pyruvate => valine / 2-oxobutanoate => isoleucine (module M00019, complete in this genome):
1) Pyruvate <=> (S)-2-Acetolactate. (S)-2-Acetolactate + CO2 <=> 2 Pyruvate (R00226, EC 2.2.1.6). Catalysed by acetolactate synthase I/II/III large subunit: Bcep18194_A3318, Bcep18194_A5592, Bcep18194_B1111, Bcep18194_B2312, Bcep18194_C6721; acetolactate synthase I/III small subunit: Bcep18194_A5591.
2) (S)-2-Acetolactate <=> 3-Hydroxy-3-methyl-2-oxobutanoic acid (R05071, EC 1.1.1.86). Catalysed by ketol-acid reductoisomerase: Bcep18194_A5590.
3) 3-Hydroxy-3-methyl-2-oxobutanoic acid <=> (R)-2,3-Dihydroxy-3-methylbutanoate. (R)-2,3-Dihydroxy-3-methylbutanoate + NADP+ <=> 3-Hydroxy-3-methyl-2-oxobutanoic acid + NADPH + H+ (R04440, EC 1.1.1.86). Catalysed by ketol-acid reductoisomerase: Bcep18194_A5590.
- Alternative to steps 2-3: (S)-2-Acetolactate => (R)-2,3-Dihydroxy-3-methylbutanoate. (R)-2,3-Dihydroxy-3-methylbutanoate + NADP+ <=> (S)-2-Acetolactate + NADPH + H+ (R04439, EC 1.1.1.86). Catalysed by ketol-acid reductoisomerase: Bcep18194_A5590.
4) (R)-2,3-Dihydroxy-3-methylbutanoate <=> 3-Methyl-2-oxobutanoic acid. (R)-2,3-Dihydroxy-3-methylbutanoate <=> 3-Methyl-2-oxobutanoic acid + H2O (R04441, EC 4.2.1.9). Catalysed by dihydroxy-acid dehydratase: Bcep18194_A5793, Bcep18194_B1899.
5) 3-Methyl-2-oxobutanoic acid <=> L-Valine. L-Valine + 2-Oxoglutarate <=> 3-Methyl-2-oxobutanoic acid + L-Glutamate (R01214, EC 2.6.1.42). Catalysed by branched-chain amino acid aminotransferase: Bcep18194_A5962.
6) New starting compound: 2-Oxobutanoate <=> (S)-2-Aceto-2-hydroxybutanoate. Pyruvate + 2-Oxobutanoate <=> (S)-2-Aceto-2-hydroxybutanoate + CO2 (R08648, EC 2.2.1.6). Catalysed by acetolactate synthase I/II/III large subunit: Bcep18194_A3318, Bcep18194_A5592, Bcep18194_B1111, Bcep18194_B2312, Bcep18194_C6721; acetolactate synthase I/III small subunit: Bcep18194_A5591.
7) (S)-2-Aceto-2-hydroxybutanoate <=> (R)-3-Hydroxy-3-methyl-2-oxopentanoate (R05069, EC 1.1.1.86). Catalysed by ketol-acid reductoisomerase: Bcep18194_A5590.
8) (R)-3-Hydroxy-3-methyl-2-oxopentanoate <=> (R)-2,3-Dihydroxy-3-methylpentanoate. (R)-2,3-Dihydroxy-3-methylpentanoate + NADP+ <=> (R)-3-Hydroxy-3-methyl-2-oxopentanoate + NADPH + H+ (R05068, EC 1.1.1.86). Catalysed by ketol-acid reductoisomerase: Bcep18194_A5590.
9) (R)-2,3-Dihydroxy-3-methylpentanoate <=> (S)-3-Methyl-2-oxopentanoic acid. (R)-2,3-Dihydroxy-3-methylpentanoate <=> (S)-3-Methyl-2-oxopentanoic acid + H2O (R05070, EC 4.2.1.9). Catalysed by dihydroxy-acid dehydratase: Bcep18194_A5793, Bcep18194_B1899.
10) (S)-3-Methyl-2-oxopentanoic acid <=> L-Isoleucine. L-Isoleucine + 2-Oxoglutarate <=> (S)-3-Methyl-2-oxopentanoic acid + L-Glutamate (R02199, EC 2.6.1.42). Catalysed by branched-chain amino acid aminotransferase: Bcep18194_A5962.

Heme biosynthesis, plants and bacteria, glutamate => heme (module M00121, complete in this genome):
1) L-Glutamate <=> L-Glutamyl-tRNA(Glu). tRNA(Glu) + L-Glutamate + ATP <=> L-Glutamyl-tRNA(Glu) + Diphosphate + AMP (R05578, EC 6.1.1.17). Catalysed by glutamyl-tRNA synthetase: Bcep18194_A5365.
2) L-Glutamyl-tRNA(Glu) <=> (S)-4-Amino-5-oxopentanoate. L-Glutamyl-tRNA(Glu) + NADPH + H+ <=> (S)-4-Amino-5-oxopentanoate + tRNA(Glu) + NADP+ (R04109, EC 1.2.1.70). Catalysed by glutamyl-tRNA reductase: Bcep18194_A3598.
3) (S)-4-Amino-5-oxopentanoate <=> 5-Aminolevulinate. 5-Aminolevulinate <=> (S)-4-Amino-5-oxopentanoate (R02272, EC 5.4.3.8). Catalysed by glutamate-1-semialdehyde 2,1-aminomutase: Bcep18194_A4065, Bcep18194_B0060, Bcep18194_C6794.
4) 5-Aminolevulinate <=> Porphobilinogen. 2 5-Aminolevulinate <=> Porphobilinogen + 2 H2O (R00036, EC 4.2.1.24). Catalysed by porphobilinogen synthase: Bcep18194_A3477.
5) Porphobilinogen <=> Hydroxymethylbilane. 4 Porphobilinogen + H2O <=> Hydroxymethylbilane + 4 Ammonia (R00084, EC 2.5.1.61). Catalysed by hydroxymethylbilane synthase: Bcep18194_A5752.
6) Hydroxymethylbilane <=> Uroporphyrinogen III. Hydroxymethylbilane <=> Uroporphyrinogen III + H2O (R03165, EC 4.2.1.75). Catalysed by uroporphyrinogen III methyltransferase / synthase: Bcep18194_A5751.
7) Uroporphyrinogen III <=> Coproporphyrinogen III. Uroporphyrinogen III <=> Coproporphyrinogen III + 4 CO2 (R03197, EC 4.1.1.37). Catalysed by uroporphyrinogen decarboxylase: Bcep18194_A3292.
8) Coproporphyrinogen III <=> Protoporphyrinogen IX. Coproporphyrinogen III + Oxygen <=> Protoporphyrinogen IX + 2 CO2 + 2 H2O (R03220, EC 1.3.3.3). Catalysed by coproporphyrinogen III oxidase: Bcep18194_A5623. Alternatively: Coproporphyrinogen III + 2 S-Adenosyl-L-methionine <=> Protoporphyrinogen IX + 2 CO2 + 2 L-Methionine + 2 5'-Deoxyadenosine (R06895, EC 1.3.98.3). Catalysed by oxygen-independent coproporphyrinogen III oxidase: Bcep18194_A4018.
9) Protoporphyrinogen IX => Protoporphyrin. Protoporphyrinogen IX + 3 Acceptor <=> Protoporphyrin + 3 Reduced acceptor (R12605, EC 1.3.99.-). Catalysed by protoporphyrinogen IX oxidase: Bcep18194_A3744, Bcep18194_B0232.
10) Protoporphyrin <=> Heme. Protoporphyrin + Fe2+ <=> Heme + 2 H+ (R00310, EC 4.98.1.1). Catalysed by protoporphyrin/coproporphyrin ferrochelatase: Bcep18194_A3835.

Riboflavin biosynthesis, plants and bacteria, GTP => riboflavin/FMN/FAD (module M00125, complete in this genome):
1) GTP <=> 2,5-Diamino-6-(5-phospho-D-ribosylamino)pyrimidin-4(3H)-one. GTP + 4 H2O <=> Formate + 2,5-Diamino-6-(5-phospho-D-ribosylamino)pyrimidin-4(3H)-one + 2 Orthophosphate (R00425, EC 3.5.4.25). Catalysed by GTP cyclohydrolase II: Bcep18194_B1027; 3,4-dihydroxy 2-butanone 4-phosphate synthase / GTP cyclohydrolase II: Bcep18194_A4058, Bcep18194_B1621.
2) 2,5-Diamino-6-(5-phospho-D-ribosylamino)pyrimidin-4(3H)-one <=> 5-Amino-6-(5'-phosphoribosylamino)uracil. 2,5-Diamino-6-(5-phospho-D-ribosylamino)pyrimidin-4(3H)-one + H2O <=> 5-Amino-6-(5'-phosphoribosylamino)uracil + Ammonia (R03459, EC 3.5.4.26). Catalysed by diaminohydroxyphosphoribosylaminopyrimidine deaminase / 5-amino-6-(5-phosphoribosylamino)uracil reductase: Bcep18194_A4064.
3) 5-Amino-6-(5'-phosphoribosylamino)uracil <=> 5-Amino-6-(5'-phospho-D-ribitylamino)uracil. 5-Amino-6-(5'-phospho-D-ribitylamino)uracil + NADP+ <=> 5-Amino-6-(5'-phosphoribosylamino)uracil + NADPH + H+ (R03458, EC 1.1.1.193). Catalysed by diaminohydroxyphosphoribosylaminopyrimidine deaminase / 5-amino-6-(5-phosphoribosylamino)uracil reductase: Bcep18194_A4064.
4) 5-Amino-6-(5'-phospho-D-ribitylamino)uracil <=> 5-Amino-6-(1-D-ribitylamino)uracil. 5-Amino-6-(5'-phospho-D-ribitylamino)uracil + H2O <=> 5-Amino-6-(1-D-ribitylamino)uracil + Orthophosphate (R07280, EC 3.1.3.104). Catalysed by FMN hydrolase / 5-amino-6-(5-phospho-D-ribitylamino)uracil phosphatase: Bcep18194_B2556.
5) New starting compound: D-Ribulose 5-phosphate <=> L-3,4-Dihydroxybutan-2-one 4-phosphate. D-Ribulose 5-phosphate <=> L-3,4-Dihydroxybutan-2-one 4-phosphate + Formate (R07281, EC 4.1.99.12). Catalysed by 3,4-dihydroxy 2-butanone 4-phosphate synthase: Bcep18194_A6016; 3,4-dihydroxy 2-butanone 4-phosphate synthase / GTP cyclohydrolase II: Bcep18194_A4058, Bcep18194_B1621.
6) 5-Amino-6-(1-D-ribitylamino)uracil + L-3,4-Dihydroxybutan-2-one 4-phosphate <=> 6,7-Dimethyl-8-(D-ribityl)lumazine. 5-Amino-6-(1-D-ribitylamino)uracil + L-3,4-Dihydroxybutan-2-one 4-phosphate <=> 6,7-Dimethyl-8-(D-ribityl)lumazine + 2 H2O + Orthophosphate (R04457, EC 2.5.1.78). Catalysed by 6,7-dimethyl-8-ribityllumazine synthase: Bcep18194_A4057, Bcep18194_B1525.
7) 6,7-Dimethyl-8-(D-ribityl)lumazine <=> Riboflavin. 2 6,7-Dimethyl-8-(D-ribityl)lumazine <=> Riboflavin + 5-Amino-6-(1-D-ribitylamino)uracil (R00066, EC 2.5.1.9). Catalysed by riboflavin synthase: Bcep18194_A4063, Bcep18194_B2300.
8) Riboflavin <=> FMN. ATP + Riboflavin <=> ADP + FMN (R00549, EC 2.7.1.26). Catalysed by riboflavin kinase / FMN adenylyltransferase: Bcep18194_A5843.
9) FMN <=> FAD. ATP + FMN <=> Diphosphate + FAD (R00161, EC 2.7.7.2). Catalysed by riboflavin kinase / FMN adenylyltransferase: Bcep18194_A5843.

Histidine biosynthesis, PRPP => histidine (module M00026, complete in this genome):
1) 5-Phospho-alpha-D-ribose 1-diphosphate <=> 1-(5-Phospho-D-ribosyl)-ATP. 1-(5-Phospho-D-ribosyl)-ATP + Diphosphate <=> ATP + 5-Phospho-alpha-D-ribose 1-diphosphate (R01071, EC 2.4.2.17). Catalysed by ATP phosphoribosyltransferase: Bcep18194_A3522; ATP phosphoribosyltransferase regulatory subunit: Bcep18194_A5103.
2) 1-(5-Phospho-D-ribosyl)-ATP <=> Phosphoribosyl-AMP. 1-(5-Phospho-D-ribosyl)-ATP + H2O <=> Phosphoribosyl-AMP + Diphosphate (R04035, EC 3.6.1.31). Catalysed by phosphoribosyl-ATP pyrophosphohydrolase: Bcep18194_A3531.
3) Phosphoribosyl-AMP <=> 5-(5-Phospho-D-ribosylaminoformimino)-1-(5-phosphoribosyl)-imidazole-4-carboxamide. Phosphoribosyl-AMP + H2O <=> 5-(5-Phospho-D-ribosylaminoformimino)-1-(5-phosphoribosyl)-imidazole-4-carboxamide (R04037, EC 3.5.4.19). Catalysed by phosphoribosyl-AMP cyclohydrolase: Bcep18194_A3530.
4) 5-(5-Phospho-D-ribosylaminoformimino)-1-(5-phosphoribosyl)-imidazole-4-carboxamide <=> N-(5'-Phospho-D-1'-ribulosylformimino)-5-amino-1-(5''-phospho-D-ribosyl)-4-imidazolecarboxamide (R04640, EC 5.3.1.16). Catalysed by phosphoribosylformimino-5-aminoimidazole carboxamide ribotide isomerase: Bcep18194_A3528.
5) N-(5'-Phospho-D-1'-ribulosylformimino)-5-amino-1-(5''-phospho-D-ribosyl)-4-imidazolecarboxamide <=> D-erythro-1-(Imidazol-4-yl)glycerol 3-phosphate. N-(5'-Phospho-D-1'-ribulosylformimino)-5-amino-1-(5''-phospho-D-ribosyl)-4-imidazolecarboxamide + L-Glutamine <=> D-erythro-1-(Imidazol-4-yl)glycerol 3-phosphate + 1-(5'-Phosphoribosyl)-5-amino-4-imidazolecarboxamide + L-Glutamate (R04558, EC 4.3.2.10). Catalysed by imidazole glycerol-phosphate synthase subunit HisF: Bcep18194_A3529; imidazole glycerol-phosphate synthase subunit HisH: Bcep18194_A3527.
6) D-erythro-1-(Imidazol-4-yl)glycerol 3-phosphate <=> 3-(Imidazol-4-yl)-2-oxopropyl phosphate. D-erythro-1-(Imidazol-4-yl)glycerol 3-phosphate <=> 3-(Imidazol-4-yl)-2-oxopropyl phosphate + H2O (R03457, EC 4.2.1.19). Catalysed by imidazoleglycerol-phosphate dehydratase: Bcep18194_A3525.
7) 3-(Imidazol-4-yl)-2-oxopropyl phosphate <=> L-Histidinol phosphate. L-Histidinol phosphate + 2-Oxoglutarate <=> 3-(Imidazol-4-yl)-2-oxopropyl phosphate + L-Glutamate (R03243, EC 2.6.1.9). Catalysed by histidinol-phosphate aminotransferase: Bcep18194_A3524, Bcep18194_A6135, Bcep18194_C7445.
8) L-Histidinol phosphate <=> L-Histidinol. Reaction R03013. No gene is listed for this step.
9) L-Histidinol <=> L-Histidinal. L-Histidinol + NAD+ <=> L-Histidinal + NADH + H+ (R03012, EC 1.1.1.23). Catalysed by histidinol dehydrogenase: Bcep18194_A3523.
10) L-Histidinal <=> L-Histidine. L-Histidinal + H2O + NAD+ <=> L-Histidine + NADH + H+ (R01163, EC 1.1.1.23). Catalysed by histidinol dehydrogenase: Bcep18194_A3523.

Ubiquinone biosynthesis, prokaryotes, chorismate (+ polyprenyl-PP) => ubiquinol (module M00117, complete in this genome):
1) Chorismate <=> 4-Hydroxybenzoate. 4-Hydroxybenzoate + Pyruvate <=> Chorismate (R01302, EC 4.1.3.40). Catalysed by chorismate lyase: Bcep18194_A5685; chorismate lyase / 3-hydroxybenzoate synthase: Bcep18194_A6087.
2) 4-Hydroxybenzoate + all-trans-Polyprenyl diphosphate <=> 4-Hydroxy-3-polyprenylbenzoate. all-trans-Polyprenyl diphosphate + 4-Hydroxybenzoate <=> 4-Hydroxy-3-polyprenylbenzoate + Diphosphate (R05000, EC 2.5.1.39). Catalysed by 4-hydroxybenzoate polyprenyltransferase: Bcep18194_A3815.
3) 4-Hydroxy-3-polyprenylbenzoate <=> 2-Polyprenylphenol. 2-Polyprenylphenol + CO2 <=> 4-Hydroxy-3-polyprenylbenzoate (R04985, EC 4.1.1.98). Catalysed by 4-hydroxy-3-polyprenylbenzoate decarboxylase: Bcep18194_A4053; flavin prenyltransferase: Bcep18194_A3594, Bcep18194_B0635.
4) 2-Polyprenylphenol <=> 2-Polyprenyl-6-hydroxyphenol. 2-Polyprenylphenol + NADPH + H+ + Oxygen <=> 2-Polyprenyl-6-hydroxyphenol + NADP+ + H2O (R08768, EC 1.14.13.240). Catalysed by 2-polyprenylphenol 6-hydroxylase: Bcep18194_A3612.
5) 2-Polyprenyl-6-hydroxyphenol <=> 2-Polyprenyl-6-methoxyphenol. 2-Polyprenyl-6-hydroxyphenol + S-Adenosyl-L-methionine <=> 2-Polyprenyl-6-methoxyphenol + S-Adenosyl-L-homocysteine (R08769, EC 2.1.1.222). Catalysed by 2-polyprenyl-6-hydroxyphenyl methylase / 3-demethylubiquinone-9 3-methyltransferase: Bcep18194_A4151.
6) 2-Polyprenyl-6-methoxyphenol <=> 2-Methoxy-6-all-trans-polyprenyl-1,4-benzoquinol. 2-Polyprenyl-6-methoxyphenol + Oxygen <=> 2-Methoxy-6-all-trans-polyprenyl-1,4-benzoquinol + H2O (R12658, EC 1.14.13.-). Catalysed by 2-octaprenyl-6-methoxyphenol hydroxylase: Bcep18194_A3780.
7) 2-Methoxy-6-all-trans-polyprenyl-1,4-benzoquinol <=> 5-Methoxy-2-methyl-3-(all-trans-polyprenyl)benzene-1,4-diol. S-Adenosyl-L-methionine + 2-Methoxy-6-all-trans-polyprenyl-1,4-benzoquinol <=> S-Adenosyl-L-homocysteine + 5-Methoxy-2-methyl-3-(all-trans-polyprenyl)benzene-1,4-diol (R09737, EC 2.1.1.201). Catalysed by demethylmenaquinone methyltransferase / 2-methoxy-6-polyprenyl-1,4-benzoquinol methylase: Bcep18194_A6059.
8) 5-Methoxy-2-methyl-3-(all-trans-polyprenyl)benzene-1,4-diol <=> 3-Demethylubiquinol. 5-Methoxy-2-methyl-3-(all-trans-polyprenyl)benzene-1,4-diol + Reduced acceptor + Oxygen <=> 3-Demethylubiquinol + Acceptor + H2O (R12067, EC 1.14.99.60). Catalysed by 3-demethoxyubiquinol 3-hydroxylase: Bcep18194_A3635.
9) 3-Demethylubiquinol <=> Ubiquinol. S-Adenosyl-L-methionine + 3-Demethylubiquinol <=> S-Adenosyl-L-homocysteine + Ubiquinol (R12657, EC 2.1.1.64). Catalysed by 2-polyprenyl-6-hydroxyphenyl methylase / 3-demethylubiquinone-9 3-methyltransferase: Bcep18194_A4151.

Shikimate pathway, phosphoenolpyruvate + erythrose-4P => chorismate (module M00022, complete in this genome):
1) Phosphoenolpyruvate + D-Erythrose 4-phosphate <=> 2-Dehydro-3-deoxy-D-arabino-heptonate 7-phosphate. Phosphoenolpyruvate + D-Erythrose 4-phosphate + H2O <=> 2-Dehydro-3-deoxy-D-arabino-heptonate 7-phosphate + Orthophosphate (R01826, EC 2.5.1.54). Catalysed by 3-deoxy-7-phosphoheptulonate synthase: Bcep18194_A3826, Bcep18194_B0086, Bcep18194_B1575.
2) 2-Dehydro-3-deoxy-D-arabino-heptonate 7-phosphate <=> 3-Dehydroquinate. 2-Dehydro-3-deoxy-D-arabino-heptonate 7-phosphate <=> 3-Dehydroquinate + Orthophosphate (R03083, EC 4.2.3.4). Catalysed by 3-dehydroquinate synthase: Bcep18194_A3490.
3) 3-Dehydroquinate <=> 3-Dehydroshikimate. 3-Dehydroquinate <=> 3-Dehydroshikimate + H2O (R03084, EC 4.2.1.10). Catalysed by 3-dehydroquinate dehydratase II: Bcep18194_A3689, Bcep18194_B0344.
4) 3-Dehydroshikimate <=> Shikimate. Shikimate + NADP+ <=> 3-Dehydroshikimate + NADPH + H+ (R02413, EC 1.1.1.25). Catalysed by shikimate dehydrogenase: Bcep18194_A3695.
5) Shikimate <=> Shikimate 3-phosphate. ATP + Shikimate <=> ADP + Shikimate 3-phosphate (R02412, EC 2.7.1.71). Catalysed by shikimate kinase: Bcep18194_A3489.
6) Shikimate 3-phosphate <=> 5-O-(1-Carboxyvinyl)-3-phosphoshikimate. Phosphoenolpyruvate + Shikimate 3-phosphate <=> Orthophosphate + 5-O-(1-Carboxyvinyl)-3-phosphoshikimate (R03460, EC 2.5.1.19). Catalysed by 3-phosphoshikimate 1-carboxyvinyltransferase: Bcep18194_A4158.
7) 5-O-(1-Carboxyvinyl)-3-phosphoshikimate <=> Chorismate. 5-O-(1-Carboxyvinyl)-3-phosphoshikimate <=> Chorismate + Orthophosphate (R01714, EC 4.2.3.5). Catalysed by chorismate synthase: Bcep18194_A4605.

Tryptophan biosynthesis, chorismate => tryptophan (module M00023, complete in this genome):
1) Chorismate <=> Anthranilate. Chorismate + Ammonia <=> Anthranilate + Pyruvate + H2O (R00985, EC 4.1.3.27). Catalysed by anthranilate synthase component I: Bcep18194_A3621; anthranilate synthase component II: Bcep18194_A3620. Alternatively: Chorismate + L-Glutamine <=> Anthranilate + Pyruvate + L-Glutamate (R00986, EC 4.1.3.27). Catalysed by anthranilate synthase component I: Bcep18194_A3621; anthranilate synthase component II: Bcep18194_A3620.
2) Anthranilate <=> N-(5-Phospho-D-ribosyl)anthranilate. N-(5-Phospho-D-ribosyl)anthranilate + Diphosphate <=> Anthranilate + 5-Phospho-alpha-D-ribose 1-diphosphate (R01073, EC 2.4.2.18). Catalysed by anthranilate phosphoribosyltransferase: Bcep18194_A3619.
3) N-(5-Phospho-D-ribosyl)anthranilate <=> 1-(2-Carboxyphenylamino)-1-deoxy-D-ribulose 5-phosphate (R03509, EC 5.3.1.24). Catalysed by phosphoribosylanthranilate isomerase: Bcep18194_B2126.
4) 1-(2-Carboxyphenylamino)-1-deoxy-D-ribulose 5-phosphate <=> Indoleglycerol phosphate. 1-(2-Carboxyphenylamino)-1-deoxy-D-ribulose 5-phosphate <=> Indoleglycerol phosphate + CO2 + H2O (R03508, EC 4.1.1.48). Catalysed by indole-3-glycerol phosphate synthase: Bcep18194_A3618.
5) Indoleglycerol phosphate <=> L-Tryptophan. L-Serine + Indoleglycerol phosphate <=> L-Tryptophan + D-Glyceraldehyde 3-phosphate + H2O (R02722, EC 4.2.1.20). Catalysed by tryptophan synthase alpha chain: Bcep18194_B2123; tryptophan synthase beta chain: Bcep18194_B2125.

Glyoxylate cycle (module M00012, complete in this genome):
1) Acetyl-CoA + Oxaloacetate <=> Citrate. Citrate + CoA <=> Acetyl-CoA + H2O + Oxaloacetate (R00351, EC 2.3.3.1, 2.3.3.5). Catalysed by citrate synthase: Bcep18194_B1148, Bcep18194_B2147; 2-methylcitrate synthase: Bcep18194_B0142.
2) Citrate <=> cis-Aconitate. Citrate <=> cis-Aconitate + H2O (R01325, EC 4.2.1.3). Catalysed by aconitate hydratase: Bcep18194_B2158; aconitate hydratase 2 / 2-methylisocitrate dehydratase: Bcep18194_B1125.
3) cis-Aconitate <=> Isocitrate. Isocitrate <=> cis-Aconitate + H2O (R01900, EC 4.2.1.3). Catalysed by aconitate hydratase: Bcep18194_B2158; aconitate hydratase 2 / 2-methylisocitrate dehydratase: Bcep18194_B1125.
4) Isocitrate <=> Glyoxylate. Isocitrate <=> Succinate + Glyoxylate (R00479, EC 4.1.3.1). Catalysed by isocitrate/methylisocitrate lyase: Bcep18194_A5357, Bcep18194_B0610.
5) Acetyl-CoA + Glyoxylate <=> (S)-Malate. (S)-Malate + CoA <=> Acetyl-CoA + H2O + Glyoxylate (R00472, EC 2.3.3.9). Catalysed by malate synthase: Bcep18194_A5361, Bcep18194_B0029.
6) (S)-Malate <=> Oxaloacetate. (S)-Malate + NAD+ <=> Oxaloacetate + NADH + H+ (R00342, EC 1.1.1.37). Catalysed by malate dehydrogenase: Bcep18194_B2154.

Threonine biosynthesis, aspartate => homoserine => threonine (module M00018, complete in this genome):
1) L-Aspartate <=> 4-Phospho-L-aspartate. ATP + L-Aspartate <=> ADP + 4-Phospho-L-aspartate (R00480, EC 2.7.2.4). Catalysed by aspartate kinase: Bcep18194_A5380.
2) 4-Phospho-L-aspartate <=> L-Aspartate 4-semialdehyde. L-Aspartate 4-semialdehyde + Orthophosphate + NADP+ <=> 4-Phospho-L-aspartate + NADPH + H+ (R02291, EC 1.2.1.11). Catalysed by aspartate-semialdehyde dehydrogenase: Bcep18194_B2130.
3) L-Aspartate 4-semialdehyde <=> L-Homoserine. L-Homoserine + NAD+ <=> L-Aspartate 4-semialdehyde + NADH + H+ (R01773, EC 1.1.1.3). Catalysed by homoserine dehydrogenase: Bcep18194_A5155. Alternatively: L-Homoserine + NADP+ <=> L-Aspartate 4-semialdehyde + NADPH + H+ (R01775, EC 1.1.1.3). Catalysed by homoserine dehydrogenase: Bcep18194_A5155.
4) L-Homoserine <=> O-Phospho-L-homoserine. ATP + L-Homoserine <=> ADP + O-Phospho-L-homoserine (R01771, EC 2.7.1.39). Catalysed by homoserine kinase type II: Bcep18194_B2229.
5) O-Phospho-L-homoserine <=> L-Threonine. O-Phospho-L-homoserine + H2O <=> L-Threonine + Orthophosphate (R01466, EC 4.2.3.1). Catalysed by threonine synthase: Bcep18194_A5154.

Pantothenate biosynthesis, valine/L-aspartate => pantothenate (module M00119, complete in this genome):
1) L-Valine <=> 3-Methyl-2-oxobutanoic acid. Reaction R01214 (Bcep18194_A5962), as in step 5 of module M00019.
2) 3-Methyl-2-oxobutanoic acid <=> 2-Dehydropantoate. 5,10-Methylenetetrahydrofolate + 3-Methyl-2-oxobutanoic acid + H2O <=> Tetrahydrofolate + 2-Dehydropantoate (R01226, EC 2.1.2.11). Catalysed by 3-methyl-2-oxobutanoate hydroxymethyltransferase: Bcep18194_A3842, Bcep18194_B2722.
3) 2-Dehydropantoate <=> (R)-Pantoate. (R)-Pantoate + NADP+ <=> 2-Dehydropantoate + NADPH + H+ (R02472, EC 1.1.1.169). Catalysed by 2-dehydropantoate 2-reductase: Bcep18194_A5228, Bcep18194_A5870, Bcep18194_A5912, Bcep18194_B0882.
4) New starting compound: L-Aspartate <=> beta-Alanine. L-Aspartate <=> beta-Alanine + CO2 (R00489, EC 4.1.1.11). Catalysed by aspartate 1-decarboxylase: Bcep18194_A5774.
5) (R)-Pantoate + beta-Alanine <=> Pantothenate. ATP + (R)-Pantoate + beta-Alanine <=> AMP + Diphosphate + Pantothenate (R02473, EC 6.3.2.1). Catalysed by pantoate--beta-alanine ligase: Bcep18194_A5773.

Leucine biosynthesis, 2-oxoisovalerate => 2-oxoisocaproate (module M00432, complete in this genome):
1) 3-Methyl-2-oxobutanoic acid + Acetyl-CoA <=> alpha-Isopropylmalate. alpha-Isopropylmalate + CoA <=> Acetyl-CoA + 3-Methyl-2-oxobutanoic acid + H2O (R01213, EC 2.3.3.13). Catalysed by 2-isopropylmalate synthase: Bcep18194_A5587, Bcep18194_A6142, Bcep18194_B2932.
2) alpha-Isopropylmalate <=> (2R,3S)-3-Isopropylmalate. alpha-Isopropylmalate <=> 2-Isopropylmaleate + H2O (R03968, EC 4.2.1.33). Catalysed by 3-isopropylmalate/(R)-2-methylmalate dehydratase large subunit: Bcep18194_B2133, Bcep18194_C6956; 3-isopropylmalate/(R)-2-methylmalate dehydratase small subunit: Bcep18194_B2132, Bcep18194_C6957. Then: (2R,3S)-3-Isopropylmalate <=> 2-Isopropylmaleate + H2O (R04001, EC 4.2.1.33). Catalysed by 3-isopropylmalate/(R)-2-methylmalate dehydratase large subunit: Bcep18194_B2133, Bcep18194_C6956; 3-isopropylmalate/(R)-2-methylmalate dehydratase small subunit: Bcep18194_B2132, Bcep18194_C6957.
3) (2R,3S)-3-Isopropylmalate => 4-Methyl-2-oxopentanoate. (2R,3S)-3-Isopropylmalate + NAD+ <=> (2S)-2-Isopropyl-3-oxosuccinate + NADH + H+ (R04426, EC 1.1.1.85). Catalysed by 3-isopropylmalate dehydrogenase: Bcep18194_B2131. Then: 4-Methyl-2-oxopentanoate + CO2 <=> (2S)-2-Isopropyl-3-oxosuccinate (R01652). Non-enzymatic.

Pyrrolnitrin biosynthesis, tryptophan => pyrrolnitrin (module M00790, complete in this genome):
1) L-Tryptophan <=> 7-Chloro-L-tryptophan. L-Tryptophan + FADH2 + Cl- + Oxygen + H+ <=> 7-Chloro-L-tryptophan + FAD + 2 H2O (R09570, EC 1.14.19.9). Catalysed by tryptophan 7-halogenase: Bcep18194_C6706.
2) 7-Chloro-L-tryptophan <=> Monodechloroaminopyrrolnitrin. 7-Chloro-L-tryptophan + Oxygen <=> Monodechloroaminopyrrolnitrin + CO2 + 2 H2O (R11105). Catalysed by monodechloroaminopyrrolnitrin synthase: Bcep18194_C6707.
3) Monodechloroaminopyrrolnitrin <=> Aminopyrrolnitrin. Monodechloroaminopyrrolnitrin + FADH2 + Cl- + Oxygen + H+ <=> Aminopyrrolnitrin + FAD + 2 H2O (R11106, EC 1.14.19.-). Catalysed by tetracycline 7-halogenase / FADH2 O2-dependent halogenase: Bcep18194_C6708.
4) Aminopyrrolnitrin <=> Pyrrolnitrin. Aminopyrrolnitrin + 2 NADPH + 2 Oxygen + 2 H+ <=> Pyrrolnitrin + 2 NADP+ + 2 H2O (R11107, EC 1.14.13.-). Catalysed by aminopyrrolnitrin oxygenase: Bcep18194_C6709.

dTDP-L-Rha biosynthesis, Glc-1P => dTDP-L-Rha (module M00793, complete in this genome):
1) D-Glucose 1-phosphate <=> dTDP-glucose. dTTP + D-Glucose 1-phosphate <=> Diphosphate + dTDP-glucose (R02328, EC 2.7.7.24). Catalysed by glucose-1-phosphate thymidylyltransferase: Bcep18194_A3970.
2) dTDP-glucose <=> dTDP-4-oxo-6-deoxy-D-glucose. dTDP-glucose <=> dTDP-4-oxo-6-deoxy-D-glucose + H2O (R06513, EC 4.2.1.46). Catalysed by dTDP-glucose 4,6-dehydratase: Bcep18194_A3969.
3) dTDP-4-oxo-6-deoxy-D-glucose <=> dTDP-4-dehydro-beta-L-rhamnose (R06514, EC 5.1.3.13). Catalysed by dTDP-4-dehydrorhamnose 3,5-epimerase: Bcep18194_A3971.
4) dTDP-4-dehydro-beta-L-rhamnose <=> dTDP-L-rhamnose. dTDP-L-rhamnose + NADP+ <=> dTDP-4-dehydro-beta-L-rhamnose + NADPH + H+ (R02777, EC 1.1.1.133). Catalysed by dTDP-4-dehydrorhamnose reductase: Bcep18194_A3972, Bcep18194_C7602.

Phenylalanine biosynthesis, chorismate => phenylpyruvate => phenylalanine (module M00024, complete in this genome):
1) Chorismate <=> Prephenate (R01715, EC 5.4.99.5). Catalysed by chorismate mutase: Bcep18194_A4115; chorismate mutase / prephenate dehydratase: Bcep18194_A4156.
2) Prephenate <=> Phenylpyruvate. Prephenate <=> Phenylpyruvate + H2O + CO2 (R01373, EC 4.2.1.51, 4.2.1.91). Catalysed by cyclohexadienyl dehydratase: Bcep18194_A3291; chorismate mutase / prephenate dehydratase: Bcep18194_A4156.
3) Phenylpyruvate <=> L-Phenylalanine. L-Phenylalanine + 2-Oxoglutarate <=> Phenylpyruvate + L-Glutamate (R00694, EC 2.6.1.57, 2.6.1.9). Catalysed by histidinol-phosphate aminotransferase: Bcep18194_A3524, Bcep18194_A6135, Bcep18194_C7445; aromatic-amino-acid transaminase: Bcep18194_A5539, Bcep18194_B1670.

Cysteine biosynthesis, serine => cysteine (module M00021, complete in this genome):
1) L-Serine <=> O-Acetyl-L-serine. L-Serine + Acetyl-CoA <=> O-Acetyl-L-serine + CoA (R00586, EC 2.3.1.30). Catalysed by serine O-acetyltransferase: Bcep18194_A5389, Bcep18194_B2625, Bcep18194_B3134.
2) O-Acetyl-L-serine + Hydrogen sulfide <=> L-Cysteine. O-Acetyl-L-serine + Hydrogen sulfide <=> L-Cysteine + Acetate (R00897, EC 2.5.1.47). Catalysed by cysteine synthase: Bcep18194_A5010.

Photorespiration (module M00532, partly present):
1) D-Ribulose 1,5-bisphosphate <=> 2-Phosphoglycolate + 3-Phospho-D-glycerate. Reaction R03140. No gene is listed for this step.
2) 2-Phosphoglycolate <=> Glycolate. 2-Phosphoglycolate + H2O <=> Glycolate + Orthophosphate (R01334, EC 3.1.3.18). Catalysed by phosphoglycolate phosphatase: Bcep18194_A3622, Bcep18194_A4225, Bcep18194_B0841, Bcep18194_B0962.
3) Glycolate + Oxygen <=> Glyoxylate + Hydrogen peroxide (R00475, EC 1.1.3.15). Catalysed by glycolate dehydrogenase FAD-linked subunit: Bcep18194_A3820, Bcep18194_B0033; glycolate dehydrogenase FAD-binding subunit: Bcep18194_A3819, Bcep18194_B0032; glycolate dehydrogenase iron-sulfur subunit: Bcep18194_A3818, Bcep18194_B0031.
4) Hydrogen peroxide <=> Oxygen. 2 Hydrogen peroxide <=> Oxygen + 2 H2O (R00009, EC 1.11.1.6). Catalysed by catalase: Bcep18194_A3196, Bcep18194_B2194, Bcep18194_C7513.
5) From the product of step 3: Glyoxylate + L-Glutamate <=> 2-Oxoglutarate + Glycine. Glycine + 2-Oxoglutarate <=> Glyoxylate + L-Glutamate (R00372, EC 2.6.1.44, 2.6.1.-). Catalysed by alanine-glyoxylate transaminase / serine-glyoxylate transaminase / serine-pyruvate transaminase: Bcep18194_B3022; 2-aminoadipate transaminase: Bcep18194_A5690, Bcep18194_B2654.
- Alternative to step 5: Glyoxylate => Glycine. L-Alanine + Glyoxylate <=> Pyruvate + Glycine (R00369, EC 2.6.1.44, 2.6.1.-). Catalysed by alanine-glyoxylate transaminase / serine-glyoxylate transaminase / serine-pyruvate transaminase: Bcep18194_B3022; 2-aminoadipate transaminase: Bcep18194_A5690, Bcep18194_B2654.
6) Glycine <=> L-Serine. 5,10-Methylenetetrahydrofolate + Glycine + H2O <=> Tetrahydrofolate + L-Serine (R00945, EC 2.1.2.1). Catalysed by glycine hydroxymethyltransferase: Bcep18194_A3895, Bcep18194_B0571, Bcep18194_B2754.
7) L-Serine + Glyoxylate <=> Hydroxypyruvate + Glycine (R00588, EC 2.6.1.45). Catalysed by alanine-glyoxylate transaminase / serine-glyoxylate transaminase / serine-pyruvate transaminase: Bcep18194_B3022.
8) Hydroxypyruvate <=> D-Glycerate. D-Glycerate + NAD+ <=> Hydroxypyruvate + NADH + H+ (R01388, EC 1.1.1.29, 1.1.1.81). Catalysed by glycerate dehydrogenase: Bcep18194_A4851; glyoxylate/hydroxypyruvate/2-ketogluconate reductase: Bcep18194_A4216, Bcep18194_A5027; glyoxylate/hydroxypyruvate reductase: Bcep18194_A6308. Alternatively: D-Glycerate + NADP+ <=> Hydroxypyruvate + NADPH + H+ (R01392, EC 1.1.1.79, 1.1.1.81). Catalysed by glyoxylate/hydroxypyruvate/2-ketogluconate reductase: Bcep18194_A4216, Bcep18194_A5027; glyoxylate/hydroxypyruvate reductase: Bcep18194_A6308.
9) D-Glycerate <=> 3-Phospho-D-glycerate. Reaction R01514. No gene is listed for this step.
10) From the product of step 7: Glycine <=> Ammonia. Glycine + Tetrahydrofolate + NAD+ <=> 5,10-Methylenetetrahydrofolate + Ammonia + CO2 + NADH + H+ (R01221, EC 1.4.1.27). Catalysed by glycine cleavage system P protein (glycine dehydrogenase): Bcep18194_A3323; dihydrolipoyl dehydrogenase: Bcep18194_A4363, Bcep18194_A4651, Bcep18194_A5441; glycine cleavage system T protein (aminomethyltransferase): Bcep18194_A3325; glycine cleavage system H protein: Bcep18194_A3324.

C5 isoprenoid biosynthesis, non-mevalonate pathway (module M00096, partly present):
1) D-Glyceraldehyde 3-phosphate + Pyruvate <=> 1-Deoxy-D-xylulose 5-phosphate. Pyruvate + D-Glyceraldehyde 3-phosphate <=> 1-Deoxy-D-xylulose 5-phosphate + CO2 (R05636, EC 2.2.1.7). Catalysed by 1-deoxy-D-xylulose-5-phosphate synthase: Bcep18194_B2211.
2) 1-Deoxy-D-xylulose 5-phosphate <=> 2-C-Methyl-D-erythritol 4-phosphate. 2-C-Methyl-D-erythritol 4-phosphate + NADP+ <=> 1-Deoxy-D-xylulose 5-phosphate + NADPH + H+ (R05688, EC 1.1.1.267). Catalysed by 1-deoxy-D-xylulose-5-phosphate reductoisomerase: Bcep18194_A5323.
3) 2-C-Methyl-D-erythritol 4-phosphate <=> 4-(Cytidine 5'-diphospho)-2-C-methyl-D-erythritol. 2-C-Methyl-D-erythritol 4-phosphate + CTP <=> 4-(Cytidine 5'-diphospho)-2-C-methyl-D-erythritol + Diphosphate (R05633, EC 2.7.7.60). Catalysed by 2-C-methyl-D-erythritol 4-phosphate cytidylyltransferase: Bcep18194_A5254.
4) 4-(Cytidine 5'-diphospho)-2-C-methyl-D-erythritol <=> 2-Phospho-4-(cytidine 5'-diphospho)-2-C-methyl-D-erythritol. 4-(Cytidine 5'-diphospho)-2-C-methyl-D-erythritol + ATP <=> 2-Phospho-4-(cytidine 5'-diphospho)-2-C-methyl-D-erythritol + ADP (R05634, EC 2.7.1.148). Catalysed by 4-diphosphocytidyl-2-C-methyl-D-erythritol kinase: Bcep18194_A6131.
5) 2-Phospho-4-(cytidine 5'-diphospho)-2-C-methyl-D-erythritol <=> 2-C-Methyl-D-erythritol 2,4-cyclodiphosphate. 2-Phospho-4-(cytidine 5'-diphospho)-2-C-methyl-D-erythritol <=> 2-C-Methyl-D-erythritol 2,4-cyclodiphosphate + CMP (R05637, EC 4.6.1.12). Catalysed by 2-C-methyl-D-erythritol 2,4-cyclodiphosphate synthase: Bcep18194_A5253.
6) 2-C-Methyl-D-erythritol 2,4-cyclodiphosphate <=> 1-Hydroxy-2-methyl-2-butenyl 4-diphosphate. 2-C-Methyl-D-erythritol 2,4-cyclodiphosphate + 2 Reduced ferredoxin <=> 1-Hydroxy-2-methyl-2-butenyl 4-diphosphate + H2O + 2 Oxidized ferredoxin (R08689, EC 1.17.7.1). Catalysed by (E)-4-hydroxy-3-methylbut-2-enyl-diphosphate synthase: Bcep18194_A5113. Alternatively: 1-Hydroxy-2-methyl-2-butenyl 4-diphosphate + H2O + Oxidized flavodoxin <=> 2-C-Methyl-D-erythritol 2,4-cyclodiphosphate + Reduced flavodoxin (R10859, EC 1.17.7.3). Catalysed by (E)-4-hydroxy-3-methylbut-2-enyl-diphosphate synthase: Bcep18194_A5113.
7) 1-Hydroxy-2-methyl-2-butenyl 4-diphosphate <=> Isopentenyl diphosphate. 1-Hydroxy-2-methyl-2-butenyl 4-diphosphate + 2 Reduced ferredoxin + 2 H+ <=> Isopentenyl diphosphate + 2 Oxidized ferredoxin + H2O (R05884, EC 1.17.7.4). Catalysed by 4-hydroxy-3-methylbut-2-en-1-yl diphosphate reductase: Bcep18194_A5831, Bcep18194_B0106.
8) Isopentenyl diphosphate <=> Dimethylallyl diphosphate. Reaction R01123. No gene is listed for this step.

Lysine biosynthesis, DAP aminotransferase pathway, aspartate => lysine (module M00527, partly present):
1) L-Aspartate <=> 4-Phospho-L-aspartate. Reaction R00480 (Bcep18194_A5380), as in step 1 of module M00018.
2) 4-Phospho-L-aspartate <=> L-Aspartate 4-semialdehyde. Reaction R02291 (Bcep18194_B2130), as in step 2 of module M00018.
3) L-Aspartate 4-semialdehyde <=> (2S,4S)-4-Hydroxy-2,3,4,5-tetrahydrodipicolinate. L-Aspartate 4-semialdehyde + Pyruvate <=> (2S,4S)-4-Hydroxy-2,3,4,5-tetrahydrodipicolinate + H2O (R10147, EC 4.3.3.7). Catalysed by 4-hydroxy-tetrahydrodipicolinate synthase: Bcep18194_A5401, Bcep18194_A6298, Bcep18194_B0078, Bcep18194_B1372, Bcep18194_C7621, Bcep18194_C7655.
4) (2S,4S)-4-Hydroxy-2,3,4,5-tetrahydrodipicolinate <=> 2,3,4,5-Tetrahydrodipicolinate. 2,3,4,5-Tetrahydrodipicolinate + NAD+ + H2O <=> (2S,4S)-4-Hydroxy-2,3,4,5-tetrahydrodipicolinate + NADH + H+ (R04198, EC 1.17.1.8). Catalysed by 4-hydroxy-tetrahydrodipicolinate reductase: Bcep18194_A3737. Alternatively: 2,3,4,5-Tetrahydrodipicolinate + NADP+ + H2O <=> (2S,4S)-4-Hydroxy-2,3,4,5-tetrahydrodipicolinate + NADPH + H+ (R04199, EC 1.17.1.8). Catalysed by 4-hydroxy-tetrahydrodipicolinate reductase: Bcep18194_A3737.
5) 2,3,4,5-Tetrahydrodipicolinate <=> LL-2,6-Diaminoheptanedioate. Reaction R07613. No gene is listed for this step.
6) LL-2,6-Diaminoheptanedioate <=> meso-2,6-Diaminoheptanedioate (R02735, EC 5.1.1.7). Catalysed by diaminopimelate epimerase: Bcep18194_A6435, Bcep18194_B0095.
7) meso-2,6-Diaminoheptanedioate <=> L-Lysine. meso-2,6-Diaminoheptanedioate <=> L-Lysine + CO2 (R00451, EC 4.1.1.20). Catalysed by diaminopimelate decarboxylase: Bcep18194_B0837, Bcep18194_C7422.

Pyocyanine biosynthesis, chorismate => pyocyanine (module M00835, partly present):
1) Chorismate <=> 2-Amino-2-deoxyisochorismate. 2-Amino-2-deoxyisochorismate + L-Glutamate <=> Chorismate + L-Glutamine (R08956, EC 2.6.1.86). Catalysed by 2-amino-4-deoxychorismate synthase: Bcep18194_B1570.
